A KEGG organism pathway
Organism: Perognathus longimembris pacificus (Pacific pocket mouse) (Eukaryotes > Animals > Mammals > Rodents) (part 2 of 13)
Genes are placed on KEGG's reference pathway by orthology. The organism may not use every step.

Reaction sequence 7
11) 1-(5'-Phosphoribosyl)-5-formamido-4-imidazolecarboxamide <=> IMP. IMP + H2O <=> 1-(5'-Phosphoribosyl)-5-formamido-4-imidazolecarboxamide (R01127, EC 3.5.4.10). Catalysed by phosphoribosylaminoimidazolecarboxamide formyltransferase / IMP cyclohydrolase: Atic.

Reaction sequence 8
1) L-Lysine <=> N6-(L-1,3-Dicarboxypropyl)-L-lysine. N6-(L-1,3-Dicarboxypropyl)-L-lysine + NADP+ + H2O <=> L-Lysine + 2-Oxoglutarate + NADPH + H+ (R00716, EC 1.5.1.8). Catalysed by alpha-aminoadipic semialdehyde synthase: Aass (125347072).
2) N6-(L-1,3-Dicarboxypropyl)-L-lysine <=> L-2-Aminoadipate 6-semialdehyde. N6-(L-1,3-Dicarboxypropyl)-L-lysine + NAD+ + H2O <=> L-Glutamate + L-2-Aminoadipate 6-semialdehyde + NADH + H+ (R02313, EC 1.5.1.9). Catalysed by alpha-aminoadipic semialdehyde synthase: Aass.
3) L-2-Aminoadipate 6-semialdehyde <=> L-2-Aminoadipate. L-2-Aminoadipate 6-semialdehyde + NAD+ + H2O <=> L-2-Aminoadipate + NADH + H+ (R03102, EC 1.2.1.31). Catalysed by aldehyde dehydrogenase family 7 member A1: Aldh7a1 (125359006). Alternatively: L-2-Aminoadipate 6-semialdehyde + NADP+ + H2O <=> L-2-Aminoadipate + NADPH + H+ (R03103, EC 1.2.1.31). Catalysed by aldehyde dehydrogenase family 7 member A1: Aldh7a1.
4) L-2-Aminoadipate <=> 2-Oxoadipate. L-2-Aminoadipate + 2-Oxoglutarate <=> 2-Oxoadipate + L-Glutamate (R01939, EC 2.6.1.39). Catalysed by kynurenine/2-aminoadipate aminotransferase: Aadat (125339455).
5) 2-Oxoadipate + Enzyme N6-(lipoyl)lysine => [Dihydrolipoyllysine-residue succinyltransferase] S-glutaryldihydrolipoyllysine. 2-Oxoadipate + Enzyme N6-(lipoyl)lysine <=> [Dihydrolipoyllysine-residue succinyltransferase] S-glutaryldihydrolipoyllysine + CO2 (R01940, EC 1.2.4.-). Catalysed by 2-oxoadipate dehydrogenase E1 component: Dhtkd1 (125366826). Alternatively: 2-Oxoadipate + Thiamin diphosphate <=> 4-Carboxy-1-hydroxybutyryl-ThPP + CO2 (R13166, EC 1.2.4.-). Catalysed by 2-oxoadipate dehydrogenase E1 component: Dhtkd1. Then: 4-Carboxy-1-hydroxybutyryl-ThPP + Enzyme N6-(lipoyl)lysine <=> [Dihydrolipoyllysine-residue succinyltransferase] S-glutaryldihydrolipoyllysine + Thiamin diphosphate (R13167, EC 1.2.4.-). Catalysed by 2-oxoadipate dehydrogenase E1 component: Dhtkd1.
6) [Dihydrolipoyllysine-residue succinyltransferase] S-glutaryldihydrolipoyllysine => Glutaryl-CoA. Glutaryl-CoA + Enzyme N6-(dihydrolipoyl)lysine <=> CoA + [Dihydrolipoyllysine-residue succinyltransferase] S-glutaryldihydrolipoyllysine (R02571, EC 2.3.1.61). Catalysed by 2-oxoglutarate dehydrogenase E2 component (dihydrolipoamide succinyltransferase): Dlst.
Alternative to steps 5-6: 2-Oxoadipate <=> Glutaryl-CoA. 2-Oxoadipate + CoA + NAD+ <=> Glutaryl-CoA + CO2 + NADH + H+ (R01933, EC 1.2.1.-). Catalysed by dihydrolipoyl dehydrogenase: Dld; 2-oxoglutarate dehydrogenase E2 component (dihydrolipoamide succinyltransferase): Dlst; 2-oxoadipate dehydrogenase E1 component: Dhtkd1.
7) New starting compound: Enzyme N6-(dihydrolipoyl)lysine <=> Enzyme N6-(lipoyl)lysine. Reaction R07618 (Dld), as in step 6 of reaction sequence 4.
8) From the product of step 6: Glutaryl-CoA <=> Crotonoyl-CoA. Glutaryl-CoA + Electron-transferring flavoprotein <=> Crotonoyl-CoA + Reduced electron-transferring flavoprotein + CO2 (R02488, EC 1.3.8.6). Catalysed by glutaryl-CoA dehydrogenase: Gcdh (125348826).
9) Crotonoyl-CoA <=> (S)-3-Hydroxybutanoyl-CoA. Reaction R03026 (Echs1, 125351917, Hadha), as in step 26 of reaction sequence 1.
10) (S)-3-Hydroxybutanoyl-CoA <=> Acetoacetyl-CoA. Reaction R01975 (Hadh, 125351917), as in step 27 of reaction sequence 1.

Reaction sequence 9
1) L-Leucine <=> 4-Methyl-2-oxopentanoate. L-Leucine + 2-Oxoglutarate <=> 4-Methyl-2-oxopentanoate + L-Glutamate (R01090, EC 2.6.1.42). Catalysed by branched-chain amino acid aminotransferase: Bcat2 (125338859), Bcat1 (125342853).
2) 4-Methyl-2-oxopentanoate + Enzyme N6-(lipoyl)lysine => [Dihydrolipoyllysine-residue (2-methylpropanoyl)transferase] S-(3-methylbutanoyl)dihydrolipoyllysine. 4-Methyl-2-oxopentanoate + Thiamin diphosphate <=> 3-Methyl-1-hydroxybutyl-ThPP + CO2 (R07601, EC 1.2.4.4). Catalysed by 2-oxoisovalerate dehydrogenase E1 component subunit alpha: Bckdha (125339015); 2-oxoisovalerate dehydrogenase E1 component subunit beta: Bckdhb (125357025). Then: 3-Methyl-1-hydroxybutyl-ThPP + Enzyme N6-(lipoyl)lysine <=> [Dihydrolipoyllysine-residue (2-methylpropanoyl)transferase] S-(3-methylbutanoyl)dihydrolipoyllysine + Thiamin diphosphate (R07602, EC 1.2.4.4). Catalysed by 2-oxoisovalerate dehydrogenase E1 component subunit alpha: Bckdha; 2-oxoisovalerate dehydrogenase E1 component subunit beta: Bckdhb.
3) [Dihydrolipoyllysine-residue (2-methylpropanoyl)transferase] S-(3-methylbutanoyl)dihydrolipoyllysine <=> 3-Methylbutanoyl-CoA + Enzyme N6-(dihydrolipoyl)lysine. 3-Methylbutanoyl-CoA + Enzyme N6-(dihydrolipoyl)lysine <=> CoA + [Dihydrolipoyllysine-residue (2-methylpropanoyl)transferase] S-(3-methylbutanoyl)dihydrolipoyllysine (R04097, EC 2.3.1.168). Catalysed by 2-oxoisovalerate dehydrogenase E2 component (dihydrolipoyl transacylase): Dbt (125355598).
4) Enzyme N6-(dihydrolipoyl)lysine <=> Enzyme N6-(lipoyl)lysine. Reaction R07618 (Dld), as in step 6 of reaction sequence 4.
5) From the product of step 3: 3-Methylbutanoyl-CoA <=> 3-Methylcrotonyl-CoA. 3-Methylbutanoyl-CoA + FAD <=> 3-Methylcrotonyl-CoA + FADH2 (R04095, EC 1.3.8.4, 1.3.8.7). Catalysed by acyl-CoA dehydrogenase: Acadm; isovaleryl-CoA dehydrogenase: Ivd (125340844).
6) 3-Methylcrotonyl-CoA <=> 3-Methylglutaconyl-CoA. ATP + 3-Methylcrotonyl-CoA + HCO3- <=> ADP + Orthophosphate + 3-Methylglutaconyl-CoA (R04138, EC 6.4.1.4). Catalysed by 3-methylcrotonyl-CoA carboxylase alpha subunit: Mccc1 (125351933); 3-methylcrotonyl-CoA carboxylase beta subunit: Mccc2 (125367801).
7) 3-Methylglutaconyl-CoA <=> (S)-3-Hydroxy-3-methylglutaryl-CoA. (S)-3-Hydroxy-3-methylglutaryl-CoA <=> 3-Methylglutaconyl-CoA + H2O (R02085, EC 4.2.1.18). Catalysed by methylglutaconyl-CoA hydratase: Auh (125347200).
8) (S)-3-Hydroxy-3-methylglutaryl-CoA <=> Acetoacetate. (S)-3-Hydroxy-3-methylglutaryl-CoA <=> Acetyl-CoA + Acetoacetate (R01360, EC 4.1.3.4). Catalysed by hydroxymethylglutaryl-CoA lyase: Hmgcll1 (125352474), Hmgcl (125354717).

Reaction sequence 10
1) (GlcNAc)3 (Man)5 (Asn)1 <=> (GlcNAc)3 (Man)3 (Asn)1. G00013 + 2 H2O <=> G00014 + 2 alpha-D-Mannose (R05984, EC 3.2.1.114). Catalysed by alpha-mannosidase II: Man2a2 (125338967), Man2a1 (125340211).
2) (GlcNAc)3 (Man)3 (Asn)1 <=> (GlcNAc)4 (Man)3 (Asn)1. UDP-N-acetyl-D-glucosamine + G00014 <=> UDP + G00015 (R05985, EC 2.4.1.143). Catalysed by alpha-1,6-mannosyl-glycoprotein beta-1,2-N-acetylglucosaminyltransferase: Mgat2 (125363205).
3) (GlcNAc)4 (Man)3 (Asn)1 <=> (GlcNAc)5 (Man)3 (Asn)1. UDP-N-acetyl-D-glucosamine + G00015 <=> UDP + G00019 (R05986, EC 2.4.1.144). Catalysed by beta-1,4-mannosyl-glycoprotein beta-1,4-N-acetylglucosaminyltransferase: Mgat3 (125347193).
4) From the product of step 2: (GlcNAc)4 (Man)3 (Asn)1 <=> (GlcNAc)5 (Man)3 (Asn)1. UDP-N-acetyl-D-glucosamine + G00015 <=> UDP + G00020 (R05987, EC 2.4.1.145). Catalysed by alpha-1,3-mannosylglycoprotein beta-1,4-N-acetylglucosaminyltransferase A/B: Mgat4d (125341504), Mgat4b (125341950), Mgat4a (125356032).
5) (GlcNAc)5 (Man)3 (Asn)1 <=> (GlcNAc)6 (Man)3 (Asn)1. UDP-N-acetyl-D-glucosamine + G00020 <=> UDP + G00021 (R05991, EC 2.4.1.155). Catalysed by alpha-1,3(6)-mannosylglycoprotein beta-1,6-N-acetyl-glucosaminyltransferase: Mgat5 (125350744); mannosyl alpha-1,6-glycoprotein beta-1,6-N-acetyl-glucosaminyltransferase, isozyme B: Mgat5b (125365529).
6) (GlcNAc)6 (Man)3 (Asn)1 <=> (GlcNAc)7 (Man)3 (Asn)1. UDP-N-acetyl-D-glucosamine + G00021 <=> UDP + G00022 (R05992, EC 2.4.1.201). Catalysed by alpha-1,3-mannosylglycoprotein beta-1,4-N-acetylglucosaminyltransferase C: Mgat4c (125353889).
7) From the product of step 2: (GlcNAc)4 (Man)3 (Asn)1 <=> Core fucose. GDP-L-fucose + G00015 <=> GDP + Core fucose (R05988, EC 2.4.1.68). Catalysed by glycoprotein 6-alpha-L-fucosyltransferase: Fut8 (125362867).
8) Core fucose <=> (Gal)2 (GlcNAc)4 (LFuc)1 (Man)3 (Asn)1. 2 UDP-D-galactose + Core fucose <=> 2 UDP + G00017 (R05989, EC 2.4.1.38). Catalysed by beta-1,4-galactosyltransferase 1: B4galt1 (125363275); beta-1,4-galactosyltransferase 2: B4galt2 (125355047); beta-1,4-galactosyltransferase 3: B4galt3 (125359331).
9) (Gal)2 (GlcNAc)4 (LFuc)1 (Man)3 (Asn)1 <=> DS 3. 2 CMP-N-acetylneuraminate + G00017 <=> 2 CMP + DS 3 (R05990, EC 2.4.3.1). Catalysed by beta-galactoside alpha-2,6-sialyltransferase (sialyltransferase 1): St6gal1 (125351893).

Reaction sequence 11
1) AMP <=> IMP. AMP + H2O <=> IMP + Ammonia (R00181, EC 3.5.4.6). Catalysed by AMP deaminase: Ampd1 (125355451), Ampd3 (125362368), Ampd2 (125363814).
2) IMP <=> Inosine. IMP + H2O <=> Inosine + Orthophosphate (R01126, EC 3.1.3.5). Catalysed by 5'-nucleotidase: Nt5c2 (125346099), Nt5c1a (125354966), Nt5c1b (125356717), Nt5m (125365108), Nt5c (125365473), 125367590; 5'-nucleotidase: Nt5e (125357561).
3) From the substrate of step 1: AMP <=> Adenosine. AMP + H2O <=> Adenosine + Orthophosphate (R00183, EC 3.1.3.5). Catalysed by 5'-nucleotidase: Nt5c2, Nt5c1a, Nt5c1b, Nt5m, Nt5c, 125367590; 5'-nucleotidase: Nt5e.
4) Adenosine <=> Inosine. Adenosine + H2O <=> Inosine + Ammonia (R01560, EC 3.5.4.4). Catalysed by adenosine deaminase: Ada (125353814); purine-nucleoside/S-methyl-5'-thioadenosine phosphorylase / adenosine deaminase: Lacc1 (125348245).
5) Inosine <=> Hypoxanthine. Inosine + Orthophosphate <=> Hypoxanthine + alpha-D-Ribose 1-phosphate (R01863, EC 2.4.2.1). Catalysed by purine-nucleoside phosphorylase: Pnp (125358522); purine-nucleoside/S-methyl-5'-thioadenosine phosphorylase / adenosine deaminase: Lacc1.
6) Hypoxanthine <=> Xanthine. Hypoxanthine + NAD+ + H2O <=> Xanthine + NADH + H+ (R01768, EC 1.17.1.4). Catalysed by xanthine dehydrogenase/oxidase: Xdh (125356586). Alternatively: Hypoxanthine + Oxygen + H2O <=> Xanthine + Hydrogen peroxide (R01769, EC 1.17.3.2). Catalysed by xanthine dehydrogenase/oxidase: Xdh.
7) Xanthine <=> Urate. Xanthine + NAD+ + H2O <=> Urate + NADH + H+ (R02103, EC 1.17.1.4). Catalysed by xanthine dehydrogenase/oxidase: Xdh. Alternatively: Xanthine + H2O + Oxygen <=> Urate + Hydrogen peroxide (R02107, EC 1.17.3.2). Catalysed by xanthine dehydrogenase/oxidase: Xdh.

Reaction sequence 12
1) ADP <=> dADP. dADP + Thioredoxin disulfide + H2O <=> Thioredoxin + ADP (R02017, EC 1.17.4.1). Catalysed by ribonucleoside-diphosphate reductase subunit M1: Rrm1 (125361919); ribonucleoside-diphosphate reductase subunit M2: Rrm2 (125356737), Rrm2b (125360730).
2) dADP <=> dATP. ATP + dADP <=> ADP + dATP (R01137, EC 2.7.4.6). Catalysed by nucleoside-diphosphate kinase: Nme4 (125340747), Nme6 (125342404), Nme7 (125360107), 125366118, 125366119; adenylate/nucleoside-diphosphate kinase: Ak9 (125357542).
3) New starting compound: GDP <=> dGDP. dGDP + Thioredoxin disulfide + H2O <=> GDP + Thioredoxin (R02019, EC 1.17.4.1). Catalysed by ribonucleoside-diphosphate reductase subunit M1: Rrm1; ribonucleoside-diphosphate reductase subunit M2: Rrm2, Rrm2b.
4) dGDP <=> dGTP. ATP + dGDP <=> ADP + dGTP (R01857, EC 2.7.4.6). Catalysed by nucleoside-diphosphate kinase: Nme4, Nme6, Nme7, 125366118, 125366119; adenylate/nucleoside-diphosphate kinase: Ak9.
5) New starting compound: CDP <=> dCDP. dCDP + Thioredoxin disulfide + H2O <=> Thioredoxin + CDP (R02024, EC 1.17.4.1). Catalysed by ribonucleoside-diphosphate reductase subunit M1: Rrm1; ribonucleoside-diphosphate reductase subunit M2: Rrm2, Rrm2b.
6) dCDP <=> dCTP. ATP + dCDP <=> ADP + dCTP (R02326, EC 2.7.4.6). Catalysed by nucleoside-diphosphate kinase: Nme4, Nme6, Nme7, 125366118, 125366119; adenylate/nucleoside-diphosphate kinase: Ak9.
7) New starting compound: UDP <=> dUDP. dUDP + Thioredoxin disulfide + H2O <=> Thioredoxin + UDP (R02018, EC 1.17.4.1). Catalysed by ribonucleoside-diphosphate reductase subunit M1: Rrm1; ribonucleoside-diphosphate reductase subunit M2: Rrm2, Rrm2b.
8) dUDP <=> dUTP. ATP + dUDP <=> ADP + dUTP (R02331, EC 2.7.4.6). Catalysed by nucleoside-diphosphate kinase: Nme4, Nme6, Nme7, 125366118, 125366119; adenylate/nucleoside-diphosphate kinase: Ak9.

Reaction sequence 13 (genes listed for only part of it)
1) UDP-glucose <=> UDP-glucuronate. UDP-glucose + H2O + 2 NAD+ <=> UDP-glucuronate + 2 NADH + 2 H+ (R00286, EC 1.1.1.22). Catalysed by UDPglucose 6-dehydrogenase: Ugdh (125364670).
2) UDP-glucuronate <=> beta-D-Glucuronoside. UDP-glucuronate + ROH <=> UDP + beta-D-Glucuronoside (R01383, EC 2.4.1.17). Catalysed by glucuronosyltransferase: 125350169, 125350172, 125350179, 125350180, 125364897, 125364898, 125364900, 125364901, 125364902, 125364903, 125364904, 125364907, 125364908, 125364909, 125364910, 125364916, 125364917, 125364918, 125365011, 125365016.
3) beta-D-Glucuronoside <=> D-Glucuronate. H2O + beta-D-Glucuronoside <=> D-Glucuronate + Alcohol (R01478, EC 3.2.1.31). Catalysed by beta-glucuronidase: Gusb (125338565); klotho: Kl (125348358).
4) D-Glucuronate <=> L-Gulonate. L-Gulonate + NADP+ <=> D-Glucuronate + NADPH + H+ (R01481, EC 1.1.1.2). Catalysed by alcohol dehydrogenase (NADP+): Akr1a1 (125355081).
5) L-Gulonate <=> 3-Dehydro-L-gulonate. L-Gulonate + NAD+ <=> 3-Dehydro-L-gulonate + NADH + H+ (R02640, EC 1.1.1.45). Catalysed by L-gulonate 3-dehydrogenase: Cryl1 (125348463).
6) 3-Dehydro-L-gulonate <=> L-Xylulose. Reaction R01905. No gene is listed for this step.
7) L-Xylulose <=> Xylitol. Xylitol + NADP+ <=> L-Xylulose + NADPH + H+ (R01904, EC 1.1.1.10). Catalysed by L-xylulose reductase: Dcxr (125365136).
8) Xylitol <=> D-Xylulose. Xylitol + NAD+ <=> D-Xylulose + NADH + H+ (R01896, EC 1.1.1.14). Catalysed by L-iditol 2-dehydrogenase: Sord (125340581).
9) D-Xylulose <=> D-Xylulose 5-phosphate. ATP + D-Xylulose <=> ADP + D-Xylulose 5-phosphate (R01639, EC 2.7.1.17). Catalysed by xylulokinase: Xylb (125342446).

Reaction sequence 14 (genes listed for only part of it)
1) Heparan sulfate <=> (GlcA)2 (GlcN)1 (GlcNAc)1 (LIdoA)1 (S)4. Heparan sulfate + H2O <=> Heparan sulfate + G13034 (R07811, EC 3.2.1.166, 3.2.1.-). Catalysed by heparanase: Hpse (125364815); heparanase 2: Hpse2 (125346180).
2) (GlcA)2 (GlcN)1 (GlcNAc)1 (LIdoA)1 (S)4 <=> (GlcA)2 (GlcN)1 (GlcNAc)1 (LIdoA)1 (S)3. G13034 + H2O <=> G13035 + Sulfate (R07812, EC 3.1.6.13). Catalysed by iduronate 2-sulfatase: Ids (125343530).
3) (GlcA)2 (GlcN)1 (GlcNAc)1 (LIdoA)1 (S)3 <=> (GlcA)2 (GlcN)1 (GlcNAc)1 (S)3. G13035 + H2O <=> G13036 + L-Iduronic acid (R07813, EC 3.2.1.76). Catalysed by L-iduronidase: Idua (125364469).
4) (GlcA)2 (GlcN)1 (GlcNAc)1 (S)3 <=> (GlcA)2 (GlcN)1 (GlcNAc)1 (S)2. G13036 + H2O <=> G13037 + Sulfate (R07814, EC 3.10.1.1). Catalysed by N-sulfoglucosamine sulfohydrolase: Sgsh (125365184).
5) (GlcA)2 (GlcN)1 (GlcNAc)1 (S)2 <=> (GlcA)2 (GlcNAc)2 (S)2. Acetyl-CoA + G13037 <=> CoA + G13038 (R07815, EC 2.3.1.78). Catalysed by heparan-alpha-glucosaminide N-acetyltransferase: Hgsnat (125339265).
6) (GlcA)2 (GlcNAc)2 (S)2 <=> (GlcA)2 (GlcNAc)1 (S)2. G13038 + H2O <=> G13039 + N-Acetyl-D-glucosamine (R07816, EC 3.2.1.50). Catalysed by alpha-N-acetylglucosaminidase: Naglu (125366547).
7) (GlcA)2 (GlcNAc)1 (S)2 <=> (GlcA)2 (GlcNAc)1 (S)1. Reaction R07817. No gene is listed for this step.
8) (GlcA)2 (GlcNAc)1 (S)1 <=> (GlcA)1 (GlcNAc)1 (S)1. G13040 + H2O <=> G09660 + D-Glucuronate (R07818, EC 3.2.1.31). Catalysed by beta-glucuronidase: Gusb.
9) (GlcA)1 (GlcNAc)1 (S)1 <=> (GlcA)1 (GlcNAc)1. G09660 + H2O <=> G02632 + Sulfate (R07819, EC 3.1.6.14). Catalysed by N-acetylglucosamine-6-sulfatase: Gns (125361689).

Reaction sequence 15
1) (6Z,9Z,12Z,15Z,18Z,21Z)-Tetracosahexaenoyl-CoA => (2E,6Z,9Z,12Z,15Z,18Z,21Z)-Tetracosaheptaenoyl-CoA. (6Z,9Z,12Z,15Z,18Z,21Z)-Tetracosahexaenoyl-CoA + Oxygen <=> (2E,6Z,9Z,12Z,15Z,18Z,21Z)-Tetracosaheptaenoyl-CoA + Hydrogen peroxide (R07934, EC 1.3.3.6). Catalysed by acyl-CoA oxidase: Acox3, Acox1.
2) (2E,6Z,9Z,12Z,15Z,18Z,21Z)-Tetracosaheptaenoyl-CoA => (3R,6Z,9Z,12Z,15Z,18Z,21Z)-3-Hydroxytetracosahexaenoyl-CoA. (3R,6Z,9Z,12Z,15Z,18Z,21Z)-3-Hydroxytetracosahexaenoyl-CoA <=> (2E,6Z,9Z,12Z,15Z,18Z,21Z)-Tetracosaheptaenoyl-CoA + H2O (R07935, EC 4.2.1.119). Catalysed by (3R)-3-hydroxyacyl-CoA dehydrogenase / 3a,7a,12a-trihydroxy-5b-cholest-24-enoyl-CoA hydratase / enoyl-CoA hydratase 2: Hsd17b4 (125341824).
3) (3R,6Z,9Z,12Z,15Z,18Z,21Z)-3-Hydroxytetracosahexaenoyl-CoA => (6Z,9Z,12Z,15Z,18Z,21Z)-3-Oxotetracosahexaenoyl-CoA. (3R,6Z,9Z,12Z,15Z,18Z,21Z)-3-Hydroxytetracosahexaenoyl-CoA + NAD+ <=> (6Z,9Z,12Z,15Z,18Z,21Z)-3-Oxotetracosahexaenoyl-CoA + NADH + H+ (R07936, EC 1.1.1.-). Catalysed by (3R)-3-hydroxyacyl-CoA dehydrogenase / 3a,7a,12a-trihydroxy-5b-cholest-24-enoyl-CoA hydratase / enoyl-CoA hydratase 2: Hsd17b4.
4) (6Z,9Z,12Z,15Z,18Z,21Z)-3-Oxotetracosahexaenoyl-CoA => (4Z,7Z,10Z,13Z,16Z,19Z)-Docosahexaenoyl-CoA. (4Z,7Z,10Z,13Z,16Z,19Z)-Docosahexaenoyl-CoA + Acetyl-CoA <=> CoA + (6Z,9Z,12Z,15Z,18Z,21Z)-3-Oxotetracosahexaenoyl-CoA (R07937, EC 2.3.1.16, 2.3.1.176). Catalysed by acetyl-CoA acyltransferase 1: Acaa1, 125345115; sterol carrier protein 2: Scp2 (125355169).
5) New starting compound: (6Z,9Z,12Z,15Z,18Z)-Tetracosapentaenoyl-CoA => (2E,6Z,9Z,12Z,15Z,18Z)-Tetracosahexaenoyl-CoA. (6Z,9Z,12Z,15Z,18Z)-Tetracosapentaenoyl-CoA + Oxygen <=> (2E,6Z,9Z,12Z,15Z,18Z)-Tetracosahexaenoyl-CoA + Hydrogen peroxide (R07950, EC 1.3.3.6). Catalysed by acyl-CoA oxidase: Acox3, Acox1.
6) (2E,6Z,9Z,12Z,15Z,18Z)-Tetracosahexaenoyl-CoA => (3R,6Z,9Z,12Z,15Z,18Z)-3-Hydroxytetracosapentaenoyl-CoA. (3R,6Z,9Z,12Z,15Z,18Z)-3-Hydroxytetracosapentaenoyl-CoA <=> (2E,6Z,9Z,12Z,15Z,18Z)-Tetracosahexaenoyl-CoA + H2O (R07951, EC 4.2.1.119). Catalysed by (3R)-3-hydroxyacyl-CoA dehydrogenase / 3a,7a,12a-trihydroxy-5b-cholest-24-enoyl-CoA hydratase / enoyl-CoA hydratase 2: Hsd17b4.
7) (3R,6Z,9Z,12Z,15Z,18Z)-3-Hydroxytetracosapentaenoyl-CoA => (6Z,9Z,12Z,15Z,18Z)-3-Oxotetracosapentaenoyl-CoA. (3R,6Z,9Z,12Z,15Z,18Z)-3-Hydroxytetracosapentaenoyl-CoA + NAD+ <=> (6Z,9Z,12Z,15Z,18Z)-3-Oxotetracosapentaenoyl-CoA + NADH + H+ (R07952, EC 1.1.1.-). Catalysed by (3R)-3-hydroxyacyl-CoA dehydrogenase / 3a,7a,12a-trihydroxy-5b-cholest-24-enoyl-CoA hydratase / enoyl-CoA hydratase 2: Hsd17b4.
8) (6Z,9Z,12Z,15Z,18Z)-3-Oxotetracosapentaenoyl-CoA => (4Z,7Z,10Z,13Z,16Z)-Docosapentaenoyl-CoA. (4Z,7Z,10Z,13Z,16Z)-Docosapentaenoyl-CoA + Acetyl-CoA <=> CoA + (6Z,9Z,12Z,15Z,18Z)-3-Oxotetracosapentaenoyl-CoA (R07953, EC 2.3.1.16, 2.3.1.176). Catalysed by acetyl-CoA acyltransferase 1: Acaa1, 125345115; sterol carrier protein 2: Scp2.

Reaction sequence 16
1) Glycine <=> 5-Aminolevulinate. Succinyl-CoA + Glycine <=> 5-Aminolevulinate + CoA + CO2 (R00830, EC 2.3.1.37). Catalysed by 5-aminolevulinate synthase: Alas1 (125342534), Alas2 (125344238).
2) 5-Aminolevulinate <=> Porphobilinogen. 2 5-Aminolevulinate <=> Porphobilinogen + 2 H2O (R00036, EC 4.2.1.24). Catalysed by porphobilinogen synthase: Alad (125346748).
3) Porphobilinogen <=> Hydroxymethylbilane. 4 Porphobilinogen + H2O <=> Hydroxymethylbilane + 4 Ammonia (R00084, EC 2.5.1.61). Catalysed by hydroxymethylbilane synthase: Hmbs (125349642).
4) Hydroxymethylbilane <=> Uroporphyrinogen III. Hydroxymethylbilane <=> Uroporphyrinogen III + H2O (R03165, EC 4.2.1.75). Catalysed by uroporphyrinogen-III synthase: Uros (125345949).
5) Uroporphyrinogen III <=> Coproporphyrinogen III. Uroporphyrinogen III <=> Coproporphyrinogen III + 4 CO2 (R03197, EC 4.1.1.37). Catalysed by uroporphyrinogen decarboxylase: Urod (125355070).
6) Coproporphyrinogen III <=> Protoporphyrinogen IX. Coproporphyrinogen III + Oxygen <=> Protoporphyrinogen IX + 2 CO2 + 2 H2O (R03220, EC 1.3.3.3). Catalysed by coproporphyrinogen III oxidase: Cpox (125351611).
7) Protoporphyrinogen IX <=> Protoporphyrin. Protoporphyrinogen IX + 3 Oxygen <=> Protoporphyrin + 3 Hydrogen peroxide (R03222, EC 1.3.3.4). Catalysed by protoporphyrinogen/coproporphyrinogen III oxidase: Ppox (125359330).
8) Protoporphyrin <=> Heme. Protoporphyrin + Fe2+ <=> Heme + 2 H+ (R00310, EC 4.98.1.1). Catalysed by protoporphyrin/coproporphyrin ferrochelatase: Fech (125364107).

Reaction sequence 17
1) (25S)-3alpha,7alpha,12alpha-Trihydroxy-5beta-cholestan-26-oyl-CoA <=> (24E)-3alpha,7alpha,12alpha-Trihydroxy-5beta-cholest-24-enoyl-CoA. (25S)-3alpha,7alpha,12alpha-Trihydroxy-5beta-cholestan-26-oyl-CoA + Acceptor <=> (24E)-3alpha,7alpha,12alpha-Trihydroxy-5beta-cholest-24-enoyl-CoA + Reduced acceptor (R08735, EC 1.17.99.3). Catalysed by 3alpha,7alpha,12alpha-trihydroxy-5beta-cholestanoyl-CoA 24-hydroxylase: Acox2 (125358690).
2) (24E)-3alpha,7alpha,12alpha-Trihydroxy-5beta-cholest-24-enoyl-CoA <=> (24R,25R)-3alpha,7alpha,12alpha,24-Tetrahydroxy-5beta-cholestanoyl-CoA. (24R,25R)-3alpha,7alpha,12alpha,24-Tetrahydroxy-5beta-cholestanoyl-CoA <=> (24E)-3alpha,7alpha,12alpha-Trihydroxy-5beta-cholest-24-enoyl-CoA + H2O (R04813, EC 4.2.1.107). Catalysed by (3R)-3-hydroxyacyl-CoA dehydrogenase / 3a,7a,12a-trihydroxy-5b-cholest-24-enoyl-CoA hydratase / enoyl-CoA hydratase 2: Hsd17b4.
3) (24R,25R)-3alpha,7alpha,12alpha,24-Tetrahydroxy-5beta-cholestanoyl-CoA <=> 3alpha,7alpha,12alpha-Trihydroxy-5beta-24-oxocholestanoyl-CoA. (24R,25R)-3alpha,7alpha,12alpha,24-Tetrahydroxy-5beta-cholestanoyl-CoA + NAD+ <=> 3alpha,7alpha,12alpha-Trihydroxy-5beta-24-oxocholestanoyl-CoA + NADH + H+ (R04812, EC 1.1.1.-). Catalysed by (3R)-3-hydroxyacyl-CoA dehydrogenase / 3a,7a,12a-trihydroxy-5b-cholest-24-enoyl-CoA hydratase / enoyl-CoA hydratase 2: Hsd17b4.
4) 3alpha,7alpha,12alpha-Trihydroxy-5beta-24-oxocholestanoyl-CoA <=> Choloyl-CoA. Propanoyl-CoA + Choloyl-CoA <=> CoA + 3alpha,7alpha,12alpha-Trihydroxy-5beta-24-oxocholestanoyl-CoA (R03719, EC 2.3.1.176). Catalysed by sterol carrier protein 2: Scp2.
5) New starting compound: (25S)-3alpha,7alpha-Dihydroxy-5beta-cholestanoyl-CoA <=> (24E)-3alpha,7alpha-Dihydroxy-5beta-cholest-24-enoyl-CoA. (25S)-3alpha,7alpha-Dihydroxy-5beta-cholestanoyl-CoA + Acceptor <=> (24E)-3alpha,7alpha-Dihydroxy-5beta-cholest-24-enoyl-CoA + Reduced acceptor (R08740, EC 1.17.99.3). Catalysed by 3alpha,7alpha,12alpha-trihydroxy-5beta-cholestanoyl-CoA 24-hydroxylase: Acox2.
6) (24E)-3alpha,7alpha-Dihydroxy-5beta-cholest-24-enoyl-CoA <=> (24R,25R)-3alpha,7alpha,24-Trihydroxy-5beta-cholestanoyl-CoA. (24E)-3alpha,7alpha-Dihydroxy-5beta-cholest-24-enoyl-CoA + H2O <=> (24R,25R)-3alpha,7alpha,24-Trihydroxy-5beta-cholestanoyl-CoA (R04809, EC 4.2.1.107). Catalysed by (3R)-3-hydroxyacyl-CoA dehydrogenase / 3a,7a,12a-trihydroxy-5b-cholest-24-enoyl-CoA hydratase / enoyl-CoA hydratase 2: Hsd17b4.
7) (24R,25R)-3alpha,7alpha,24-Trihydroxy-5beta-cholestanoyl-CoA <=> 3alpha,7alpha-Dihydroxy-5beta-24-oxocholestanoyl-CoA. (24R,25R)-3alpha,7alpha,24-Trihydroxy-5beta-cholestanoyl-CoA + NAD+ <=> 3alpha,7alpha-Dihydroxy-5beta-24-oxocholestanoyl-CoA + NADH + H+ (R04810, EC 1.1.1.-). Catalysed by (3R)-3-hydroxyacyl-CoA dehydrogenase / 3a,7a,12a-trihydroxy-5b-cholest-24-enoyl-CoA hydratase / enoyl-CoA hydratase 2: Hsd17b4.
8) 3alpha,7alpha-Dihydroxy-5beta-24-oxocholestanoyl-CoA <=> Chenodeoxycholoyl-CoA. Propanoyl-CoA + Chenodeoxycholoyl-CoA <=> CoA + 3alpha,7alpha-Dihydroxy-5beta-24-oxocholestanoyl-CoA (R04811, EC 2.3.1.176). Catalysed by sterol carrier protein 2: Scp2.

Reaction sequence 18
1) Pregnenolone <=> 17alpha-Hydroxypregnenolone. Pregnenolone + [Reduced NADPH---hemoprotein reductase] + Oxygen <=> 17alpha-Hydroxypregnenolone + [Oxidized NADPH---hemoprotein reductase] + H2O (R03783, EC 1.14.14.19). Catalysed by steroid 17alpha-monooxygenase / 17alpha-hydroxyprogesterone deacetylase: 125346105.
2) 17alpha-Hydroxypregnenolone <=> 17alpha-Hydroxyprogesterone. 17alpha-Hydroxypregnenolone + NAD+ <=> 17alpha-Hydroxyprogesterone + NADH + H+ (R03327, EC 1.1.1.145, 5.3.3.1). Catalysed by 3beta-hydroxy-Delta5-steroid dehydrogenase / steroid Delta-isomerase: 125345257, 125345261, 125355478, 125355483.
3) 17alpha-Hydroxyprogesterone <=> 5alpha-Pregnan-17alpha-ol-3,20-dione. 5alpha-Pregnan-17alpha-ol-3,20-dione + NADP+ <=> 17alpha-Hydroxyprogesterone + NADPH + H+ (R13215, EC 1.3.1.22). Catalysed by 3-oxo-5-alpha-steroid 4-dehydrogenase 1: Srd5a1 (125367670).
4) 5alpha-Pregnan-17alpha-ol-3,20-dione <=> 5alpha-Pregnane-3alpha,17alpha-diol-20-one. 5alpha-Pregnan-17alpha-ol-3,20-dione + NADH + H+ <=> 5alpha-Pregnane-3alpha,17alpha-diol-20-one + NAD+ (R13216, EC 1.1.1.239). Catalysed by 17beta-estradiol 17-dehydrogenase / all-trans-retinol dehydrogenase (NAD+) / 3alpha(17beta)-hydroxysteroid dehydrogenase (NAD+): Hsd17b6 (125362512).
5) 5alpha-Pregnane-3alpha,17alpha-diol-20-one <=> Androsterone. 5alpha-Pregnane-3alpha,17alpha-diol-20-one + [Reduced NADPH---hemoprotein reductase] + Oxygen <=> Androsterone + Acetate + [Oxidized NADPH---hemoprotein reductase] + H2O (R13218, EC 1.14.14.32). Catalysed by steroid 17alpha-monooxygenase / 17alpha-hydroxyprogesterone deacetylase: 125346105.
6) Androsterone <=> Androstan-3alpha,17beta-diol. Androstan-3alpha,17beta-diol + NAD+ <=> Androsterone + NADH + H+ (R13039, EC 1.1.1.51, 1.1.1.-). Catalysed by aldo-keto reductase family 1 member C3: 125366785; hydroxysteroid 17beta dehydrogenase 11: Hsd17b11 (125364778). Alternatively: Androsterone + NADPH + H+ <=> Androstan-3alpha,17beta-diol + NADP+ (R13219, EC 1.1.1.51, 1.1.1.64). Catalysed by aldo-keto reductase family 1 member C3: 125366785; testosterone 17beta-dehydrogenase (NADP+): Hsd17b3 (125339851).
7) Androstan-3alpha,17beta-diol <=> Dihydrotestosterone. Androstan-3alpha,17beta-diol + NAD+ <=> Dihydrotestosterone + NADH + H+ (R04330, EC 1.1.1.239, 1.1.1.-). Catalysed by 17beta-estradiol 17-dehydrogenase / all-trans-retinol dehydrogenase (NAD+) / 3alpha(17beta)-hydroxysteroid dehydrogenase (NAD+): Hsd17b6; 11-cis-retinol dehydrogenase / 3alpha-hydroxysteroid dehydrogenase: Rdh5 (125363298); retinol dehydrogenase / 3alpha-hydroxysteroid dehydrogenase: Dhrs9 (125349986).

Reaction sequence 19 (genes listed for only part of it)
1) 4-Hydroxybenzoate + all-trans-Polyprenyl diphosphate <=> 4-Hydroxy-3-polyprenylbenzoate. all-trans-Polyprenyl diphosphate + 4-Hydroxybenzoate <=> 4-Hydroxy-3-polyprenylbenzoate + Diphosphate (R05000, EC 2.5.1.39). Catalysed by 4-hydroxybenzoate polyprenyltransferase: Coq2 (125364646).
2) 4-Hydroxy-3-polyprenylbenzoate <=> 3,4-Dihydroxy-5-polyprenylbenzoate. 4-Hydroxy-3-polyprenylbenzoate + 2 Reduced [2Fe-2S] ferredoxin + Oxygen + 2 H+ <=> 3,4-Dihydroxy-5-polyprenylbenzoate + 2 Oxidized [2Fe-2S] ferredoxin + H2O (R08770, EC 1.14.15.45). Catalysed by 4-hydroxy-3-polyprenylbenzoate 5-hydroxylase / 2-methoxy-6-polyprenylphenol 4-hydroxylase: Coq6 (125363617).
3) 3,4-Dihydroxy-5-polyprenylbenzoate <=> 3-Methoxy-4-hydroxy-5-polyprenylbenzoate. 3,4-Dihydroxy-5-polyprenylbenzoate + S-Adenosyl-L-methionine <=> 3-Methoxy-4-hydroxy-5-polyprenylbenzoate + S-Adenosyl-L-homocysteine (R08771, EC 2.1.1.114). Catalysed by polyprenyldihydroxybenzoate methyltransferase / 3-demethylubiquinol 3-O-methyltransferase: Coq3 (125357110).
4) 3-Methoxy-4-hydroxy-5-polyprenylbenzoate <=> 2-Polyprenyl-6-methoxyphenol. 3-Methoxy-4-hydroxy-5-polyprenylbenzoate <=> 2-Polyprenyl-6-methoxyphenol + CO2 (R08772, EC 4.1.1.130). Catalysed by 4-hydroxy-3-methoxy-5-polyprenylbenzoate decarboxylase: Coq4 (125349687).
5) 2-Polyprenyl-6-methoxyphenol <=> 2-Methoxy-6-all-trans-polyprenyl-1,4-benzoquinol. 2-Polyprenyl-6-methoxyphenol + 2 Reduced [2Fe-2S] ferredoxin + Oxygen + 2 H+ <=> 2-Methoxy-6-all-trans-polyprenyl-1,4-benzoquinol + 2 Oxidized [2Fe-2S] ferredoxin + H2O (R13426, EC 1.14.15.46). Catalysed by 4-hydroxy-3-polyprenylbenzoate 5-hydroxylase / 2-methoxy-6-polyprenylphenol 4-hydroxylase: Coq6.
6) 2-Methoxy-6-all-trans-polyprenyl-1,4-benzoquinol <=> 5-Methoxy-2-methyl-3-(all-trans-polyprenyl)benzene-1,4-diol. S-Adenosyl-L-methionine + 2-Methoxy-6-all-trans-polyprenyl-1,4-benzoquinol <=> S-Adenosyl-L-homocysteine + 5-Methoxy-2-methyl-3-(all-trans-polyprenyl)benzene-1,4-diol (R09737, EC 2.1.1.201). Catalysed by 2-methoxy-6-polyprenyl-1,4-benzoquinol methylase: Coq5 (125349051).
7) 5-Methoxy-2-methyl-3-(all-trans-polyprenyl)benzene-1,4-diol => 2-Polyprenyl-3-methyl-6-methoxy-1,4-benzoquinone. Reaction R13456. No gene is listed for this step.
8) 2-Polyprenyl-3-methyl-6-methoxy-1,4-benzoquinone <=> 2-Polyprenyl-3-methyl-5-hydroxy-6-methoxy-1,4-benzoquinone. 2-Polyprenyl-3-methyl-6-methoxy-1,4-benzoquinone + NADH + Oxygen <=> 2-Polyprenyl-3-methyl-5-hydroxy-6-methoxy-1,4-benzoquinone + NAD+ + H2O (R13408, EC 1.14.13.253). Catalysed by 3-demethoxyubiquinone 3-hydroxylase (NADH): Coq7 (125340639).
9) 2-Polyprenyl-3-methyl-5-hydroxy-6-methoxy-1,4-benzoquinone <=> Ubiquinone. 2-Polyprenyl-3-methyl-5-hydroxy-6-methoxy-1,4-benzoquinone + S-Adenosyl-L-methionine <=> Ubiquinone + S-Adenosyl-L-homocysteine (R08781, EC 2.1.1.64). Catalysed by polyprenyldihydroxybenzoate methyltransferase / 3-demethylubiquinol 3-O-methyltransferase: Coq3.

Reaction sequence 20
1) D-Glucose 1-phosphate <=> UDP-glucose. UTP + D-Glucose 1-phosphate <=> Diphosphate + UDP-glucose (R00289, EC 2.7.7.9). Catalysed by UTP--glucose-1-phosphate uridylyltransferase: Ugp2 (125356252).
2) UDP-glucose <=> UDP-glucuronate. Reaction R00286 (Ugdh), as in step 1 of reaction sequence 13.
3) UDP-glucuronate <=> beta-D-Glucuronoside. Reaction R01383 (125350169, 125350172, 125350179, 125350180, 125364897, 125364898, 125364900, 125364901, 125364902, 125364903, 125364904, 125364907, 125364908, 125364909, 125364910, 125364916, 125364917, 125364918, 125365011, 125365016), as in step 2 of reaction sequence 13.
4) beta-D-Glucuronoside <=> D-Glucuronate. Reaction R01478 (Gusb, Kl), as in step 3 of reaction sequence 13.
5) D-Glucuronate <=> L-Gulonate. Reaction R01481 (Akr1a1), as in step 4 of reaction sequence 13.
6) L-Gulonate <=> L-Gulono-1,4-lactone. L-Gulono-1,4-lactone + H2O <=> L-Gulonate (R02933, EC 3.1.1.17). Catalysed by gluconolactonase: Rgn (125343866).
7) L-Gulono-1,4-lactone => Ascorbate. L-Gulono-1,4-lactone + Oxygen <=> L-xylo-Hexulonolactone + Hydrogen peroxide (R03184, EC 1.1.3.8). Catalysed by L-gulonolactone oxidase: 125339722. Then: Ascorbate <=> L-xylo-Hexulonolactone (R00647). Non-enzymatic. Alternatively: L-Gulono-1,4-lactone + Oxygen <=> Ascorbate + Hydrogen peroxide (R10053, EC 1.1.3.8). Catalysed by L-gulonolactone oxidase: 125339722.

Reaction sequence 21
1) L-Tryptophan <=> L-Formylkynurenine. L-Tryptophan + Oxygen <=> L-Formylkynurenine (R00678, EC 1.13.11.11, 1.13.11.52). Catalysed by tryptophan 2,3-dioxygenase: Tdo2 (125364493); indoleamine 2,3-dioxygenase: Ido2 (125339452), Ido1 (125339609).
2) L-Formylkynurenine <=> L-Kynurenine. L-Formylkynurenine + H2O <=> Formate + L-Kynurenine (R01959, EC 3.5.1.9). Catalysed by arylformamidase: Afmid (125365366).
3) L-Kynurenine <=> 3-Hydroxy-L-kynurenine. L-Kynurenine + Oxygen + NADPH + H+ <=> 3-Hydroxy-L-kynurenine + NADP+ + H2O (R01960, EC 1.14.13.9). Catalysed by kynurenine 3-monooxygenase: Kmo (125360087).

Name of this pathway: Metabolic pathways - Perognathus longimembris pacificus (Pacific pocket mouse)
KEGG pathway plop01100
